SRR9220522.asm1 (Gibbons-Lab/2021_microbiome_course_data): Membrane Lipid Metabolism
Organism: an organism or community that the file does not name
34 reactions and 5 genes.
The model file names no subsystems; reactions are grouped by the subsystem or pathway that their identifiers have in BiGG, VMH, KEGG or MetaCyc, so a group may be only a fragment of its pathway.

reaction | equation | compartment | EC | gene rule | PMID
ACACT3r: Acetyl-CoA C-acyltransferase (hexanoyl-CoA) (r) | Acetyl-CoA + Hexanoyl-CoA (n-C6:0CoA) <-> 3-Oxooctanoyl-CoA + CoA | cytosol | 2.3.1.9 | - | -
HACD3: 3-hydroxyacyl-CoA dehydrogenase (3-oxooctanoyl-CoA) | 3-Oxooctanoyl-CoA + H+ + NADH <-> (S)-3-Hydroxyoctanoyl-CoA + NAD+ | cytosol | 1.1.1.211, 1.1.1.35 | k141_10_239 | -
ECOAH3: 3-hydroxyacyl-CoA dehydratase (3-hydroxyoctanoyl-CoA) | (S)-3-Hydroxyoctanoyl-CoA <-> H2O + Trans-Oct-2-enoyl-CoA | cytosol | 4.2.1.17, 4.2.1.74 | k141_10_239 | -
HACD3i: 3-hydroxyacyl-CoA dehydrogenase (3-oxooctanoyl-CoA) | (S)-3-Hydroxyoctanoyl-CoA + NAD+ -> 3-Oxooctanoyl-CoA + H+ + NADH | cytosol | 1.1.1.211, 1.1.1.35 | k141_10_239 | -
ACCOAC: Acetyl-CoA carboxylase | Acetyl-CoA + ATP + Bicarbonate -> ADP + H+ + Malonyl CoA + Phosphate | cytosol | 6.4.1.2 | k141_19_289 or k141_19_290 or (k141_19_289 and k141_19_290) | -
MCOATA: Malonyl-CoA-ACP transacylase | Acyl carrier protein + Malonyl CoA <-> CoA + Malonyl-[acyl-carrier protein] | cytosol | 2.3.1.-, 2.3.1.0, 2.3.1.39, 2.3.1.85, 2.3.1.86 | k141_19_291 | -
ACOAD7f: Acyl-CoA dehydrogenase (hexadecanoyl-CoA) | FAD + Palmitoyl-CoA (n-C16:0CoA) <-> FADH2 + Trans-Hexadec-2-enoyl-CoA | cytosol | 1.3.3.6, 1.3.8.7, 1.3.8.8, 1.3.8.9, 1.3.99.-, 1.3.99.3 | - | -
CTECOAI7: 3-cis-2-trans-enoyl-CoA isomerase | Hexadecenoyl-CoA (n-C16:1CoA) <-> Trans-Hexadec-2-enoyl-CoA | cytosol | 5.3.3.8 | k141_10_239 | -
ECOAH7: 3-hydroxyacyl-CoA dehydratase (3-hydroxyhexadecanoyl-CoA) | (S)-3-Hydroxyhexadecanoyl-CoA <-> H2O + Trans-Hexadec-2-enoyl-CoA | cytosol | 4.2.1.17, 4.2.1.74 | k141_10_239 | -
ACOXT: Acetyl-CoA:oxalate CoA-transferase | Acetyl-CoA + Oxalate <-> Acetate + Oxalyl-CoA | cytosol | - | k141_20_71 | -
CTECOAI6: 3-cis-2-trans-enoyl-CoA isomerase | Tetradecenoyl-CoA (n-C14:1CoA) <-> Trans-Tetradec-2-enoyl-CoA | cytosol | 5.3.3.8 | k141_10_239 | -
ECOAH6: 3-hydroxyacyl-CoA dehydratase (3-hydroxytetradecanoyl-CoA) | (S)-3-Hydroxytetradecanoyl-CoA <-> H2O + Trans-Tetradec-2-enoyl-CoA | cytosol | 4.2.1.17, 4.2.1.74 | k141_10_239 | -
CTECOAI8: 3-cis-2-trans-enoyl-CoA isomerase | Octadecenoyl-CoA (n-C18:1CoA) <-> Trans-Octadec-2-enoyl-CoA | cytosol | 5.3.3.8 | k141_10_239 | -
ECOAH8: 3-hydroxyacyl-CoA dehydratase (3-hydroxyoctadecanoyl-CoA) | (S)-3-Hydroxyoctadecanoyl-CoA <-> H2O + Trans-Octadec-2-enoyl-CoA | cytosol | 4.2.1.134, 4.2.1.17 | k141_10_239 | -
HVCD: 3-hydroxyacyl-CoA dehydrogenase (3-hydroxyacyl-CoA dehydrogenase (3-oxovaleryl-CoA)) | 3-Ocopentanoyl-CoA + H+ + NADH <-> 3-Hydroxypentoyl-CoA + NAD+ | cytosol | - | k141_10_239 | -
VECOAH: 3-hydroxyacyl-CoA dehydratase (3-hydroxypentanoyl-CoA) | 3-Hydroxypentoyl-CoA <-> H2O + Pent-2-enoyl-CoA | cytosol | - | k141_10_239 | -
ECOAH1: 3-hydroxyacyl-CoA dehydratase (3-hydroxybutanoyl-CoA) | (S)-3-Hydroxybutanoyl-CoA <-> Crotonoyl-CoA + H2O | cytosol | 4.2.1.150, 4.2.1.17, 4.2.1.55 | k141_10_239 | -
ECOAH2: 3-hydroxyacyl-CoA dehydratase (3-hydroxyhexanoyl-CoA) | (S)-3-Hydroxyhexanoyl-CoA <-> H2O + Trans-Hex-2-enoyl-CoA | cytosol | 4.2.1.17, 4.2.1.74 | k141_10_239 | -
ECOAH4: 3-hydroxyacyl-CoA dehydratase (3-hydroxydecanoyl-CoA) | (S)-3-Hydroxydecanoyl-CoA <-> Trans-Dec-2-enoyl-CoA + H2O | cytosol | 4.2.1.17, 4.2.1.74 | k141_10_239 | -
ECOAH5: 3-hydroxyacyl-CoA dehydratase (3-hydroxydodecanoyl-CoA) | (S)-3-Hydroxydodecanoyl-CoA <-> Trans-Dodec-2-enoyl-CoA + H2O | cytosol | 4.2.1.17, 4.2.1.74 | k141_10_239 | -
HACD1: 3-hydroxyacyl-CoA dehydrogenase (acetoacetyl-CoA) | Acetoacetyl-CoA + H+ + NADH <-> (S)-3-Hydroxybutanoyl-CoA + NAD+ | cytosol | 1.1.1.35 | k141_10_239 | -
HACD1i: 3-hydroxyacyl-CoA dehydrogenase (acetoacetyl-CoA) | (S)-3-Hydroxybutanoyl-CoA + NAD+ -> Acetoacetyl-CoA + H+ + NADH | cytosol | 1.1.1.35 | k141_10_239 | -
HACD2: 3-hydroxyacyl-CoA dehydrogenase (3-oxohexanoyl-CoA) | 3-Oxohexanoyl-CoA + H+ + NADH <-> (S)-3-Hydroxyhexanoyl-CoA + NAD+ | cytosol | 1.1.1.211, 1.1.1.35 | k141_10_239 | -
HACD2i: 3-hydroxyacyl-CoA dehydrogenase (3-oxohexanoyl-CoA) | (S)-3-Hydroxyhexanoyl-CoA + NAD+ -> 3-Oxohexanoyl-CoA + H+ + NADH | cytosol | 1.1.1.211, 1.1.1.35 | k141_10_239 | -
HACD4: 3-hydroxyacyl-CoA dehydrogenase (3-oxodecanoyl-CoA) | 3-Oxodecanoyl-CoA + H+ + NADH <-> (S)-3-Hydroxydecanoyl-CoA + NAD+ | cytosol | 1.1.1.211, 1.1.1.35 | k141_10_239 | -
HACD4i: 3-hydroxyacyl-CoA dehydrogenase (3-oxodecanoyl-CoA) | (S)-3-Hydroxydecanoyl-CoA + NAD+ -> 3-Oxodecanoyl-CoA + H+ + NADH | cytosol | 1.1.1.211, 1.1.1.35 | k141_10_239 | -
HACD5: 3-hydroxyacyl-CoA dehydrogenase (3-oxododecanoyl-CoA) | 3-Oxododecanoyl-CoA + H+ + NADH <-> (S)-3-Hydroxydodecanoyl-CoA + NAD+ | cytosol | 1.1.1.211, 1.1.1.35 | k141_10_239 | -
HACD5i: 3-hydroxyacyl-CoA dehydrogenase (3-oxododecanoyl-CoA) | (S)-3-Hydroxydodecanoyl-CoA + NAD+ -> 3-Oxododecanoyl-CoA + H+ + NADH | cytosol | 1.1.1.211, 1.1.1.35 | k141_10_239 | -
HACD6: 3-hydroxyacyl-CoA dehydrogenase (3-oxotetradecanoyl-CoA) | 3-Oxotetradecanoyl-CoA + H+ + NADH <-> (S)-3-Hydroxytetradecanoyl-CoA + NAD+ | cytosol | 1.1.1.211, 1.1.1.35 | k141_10_239 | -
HACD6i: 3-hydroxyacyl-CoA dehydrogenase (3-oxotetradecanoyl-CoA) | (S)-3-Hydroxytetradecanoyl-CoA + NAD+ -> 3-Oxotetradecanoyl-CoA + H+ + NADH | cytosol | 1.1.1.211, 1.1.1.35 | k141_10_239 | -
HACD7: 3-hydroxyacyl-CoA dehydrogenase (3-oxohexadecanoyl-CoA) | 3-Oxohexadecanoyl-CoA + H+ + NADH <-> (S)-3-Hydroxyhexadecanoyl-CoA + NAD+ | cytosol | 1.1.1.211, 1.1.1.35 | k141_10_239 | -
HACD7i: 3-hydroxyacyl-CoA dehydrogenase (3-oxohexadecanoyl-CoA) | (S)-3-Hydroxyhexadecanoyl-CoA + NAD+ -> 3-Oxohexadecanoyl-CoA + H+ + NADH | cytosol | 1.1.1.211, 1.1.1.35 | k141_10_239 | -
HACD8: 3-hydroxyacyl-CoA dehydrogenase (3-oxooctadecanoyl-CoA), peroxisomal | 3-Oxooctadecanoyl-CoA + H+ + NADH <-> (S)-3-Hydroxyoctadecanoyl-CoA + NAD+ | cytosol | 1.1.1.35 | k141_10_239 | -
HACD8i: 3-hydroxyacyl-CoA dehydrogenase (3-oxooctadecanoyl-CoA) | (S)-3-Hydroxyoctadecanoyl-CoA + NAD+ -> 3-Oxooctadecanoyl-CoA + H+ + NADH | cytosol | 1.1.1.35 | k141_10_239 | -

Genes: k141_19_289, k141_19_290, k141_20_71, k141_10_239, k141_19_291